Organism: Pseudomonas aeruginosa
Category: Metabolite Pathway / Metabolic
Propagated by homology from SMP0001807

Description:
Phospholipids are membrane components in P. aeruginosa. All phospholipids contain sn-glycerol-3-phosphate esterified with fatty acids at the sn-1 and sn-2 positions. The reaction starts from a glycerone phosphate (dihydroxyacetone phosphate) produced in glycolysis. The glycerone phosphate is transformed into an sn-glycerol 3-phosphate (glycerol 3 phosphate) by NADPH-driven glycerol-3-phosphate dehydrogenase. sn-Glycerol 3-phosphate is transformed to a 1-acyl-sn-glycerol 3-phosphate (lysophosphatidic acid). This can be achieved by an sn-glycerol-3-phosphate acyltransferase that interacts either with a long-chain acyl-CoA or with an acyl-[acp]. The 1-acyl-sn-glycerol 3-phosphate is transformed into a 1,2-diacyl-sn-glycerol 3-phosphate (phosphatidic acid) through a 1-acylglycerol-3-phosphate O-acyltransferase. This compound is then converted into a CPD-diacylglycerol through a CTP phosphatidate cytididyltransferase. CPD-diacylglycerol can be transformed either into an L-1-phosphatidylserine or an L-1-phosphatidylglycerol-phosphate through a phosphatidylserine synthase or a phosphatidylglycerophosphate synthase, respectively. The L-1-phosphatidylserine transforms into L-1-phosphatidylethanolamine through a phosphatidylserine decarboxylase. On the other hand, L-1-phosphatidylglycerol-phosphate gets transformed into an L-1-phosphatidyl-glycerol through a phosphatidylglycerophosphatase. These 2 products combine to produce a cardiolipin and an ethanolamine. The L-1 phosphatidyl-glycerol can also interact with cardiolipin synthase resulting in a glycerol and a cardiolipin.

Steps:
1. Dihydroxyacetone phosphate + Hydrogen Ion + NADPH => NADP + Glycerol 3-phosphate; catalyst: glycerol-3-phosphate dehydrogenase (aerobic); EC 1.1.1.94
2. acyl-[acp] + Glycerol 3-phosphate => a holo-[acyl-carrier protein] + LPA(19:1(9Z)/0:0); catalyst: Glycerol-3-phosphate acyltransferase (plsB); EC 2.3.1.15
3. (9Z)-Nonadecenoyl-CoA + LPA(19:1(9Z)/0:0) => Coenzyme A + PA(19:1(9Z)/19:1(9Z))
4. PA(19:1(9Z)/19:1(9Z)) + Cytidine triphosphate + Hydrogen Ion => CDP-DG(19:1(9Z)/19:1(9Z)) + Pyrophosphate
5. CDP-DG(19:1(9Z)/19:1(9Z)) + Glycerol 3-phosphate => Cytidine monophosphate + Hydrogen Ion + PGP(19:1(9Z)/19:1(9Z)); EC 2.7.8.5
6. Water + PGP(19:1(9Z)/19:1(9Z)) => PG(19:1(9Z)/19:1(9Z)) + Phosphate; catalyst: phosphatidylglycerophosphatase
7. 2 PG(19:1(9Z)/19:1(9Z)) => Glycerol + CL(19:1(9Z)/19:1(9Z)/19:1(9Z)/19:1(9Z)); catalyst: cardiolipin synthase (clsA); EC 2.7.8.-
8. CDP-DG(19:1(9Z)/19:1(9Z)) + L-Serine => Cytidine monophosphate + Hydrogen Ion + PS(19:1(9Z)/19:1(9Z))
9. Hydrogen Ion + PS(19:1(9Z)/19:1(9Z)) => Carbon dioxide + PE(19:1(9Z)/19:1(9Z)); catalyst: Phosphatidylserine decarboxylase proenzyme (psd)
10. PG(19:1(9Z)/19:1(9Z)) + PE(19:1(9Z)/19:1(9Z)) => Ethanolamine + CL(19:1(9Z)/19:1(9Z)/19:1(9Z)/19:1(9Z))
11. LPA(19:1(9Z)/0:0) + acyl-[acp] => PA(19:1(9Z)/19:1(9Z)) + a holo-[acyl-carrier protein]; EC 2.3.1.51
12. (9Z)-Nonadecenoyl-CoA + Glycerol 3-phosphate => Coenzyme A + LPA(19:1(9Z)/0:0); catalyst: Glycerol-3-phosphate acyltransferase (plsB)

Linked pathways:
Glycolysis and Pyruvate Dehydrogenase (SMP0000807) via Dihydroxyacetone phosphate

Proteins:
Cardiolipin synthase A (clsA, B7V5T6); acyl-[acp]; Phosphatidylserine decarboxylase proenzyme (psd, A6VD70); Glycerol-3-phosphate acyltransferase (plsB, B7V2U0)

Metabolites:
(9Z)-Nonadecenoyl-CoA; CDP-DG(19:1(9Z)/19:1(9Z)); CL(19:1(9Z)/19:1(9Z)/19:1(9Z)/19:1(9Z)); Carbon dioxide; Coenzyme A; Cytidine monophosphate; Cytidine triphosphate; Dihydroxyacetone phosphate; Ethanolamine; Glycerol; Glycerol 3-phosphate; Hydrogen Ion; L-Serine; LPA(19:1(9Z)/0:0); NADP; NADPH; PA(19:1(9Z)/19:1(9Z)); PE(19:1(9Z)/19:1(9Z)); PG(19:1(9Z)/19:1(9Z)); PGP(19:1(9Z)/19:1(9Z)); PS(19:1(9Z)/19:1(9Z)); Phosphate; Pyrophosphate; Water; a holo-[acyl-carrier protein]

References:
PMID 17038190, PMID 28767643, PMID 8654980, PMID 10984043, PMID 19047519

Pathway: Phospholipid Biosynthesis CL(19:1(9Z)/19:1(9Z)/19:1(9Z)/19:1(9Z)) (SMP0122082, PW123390)